One subsystem of Lactobacillus_delbrueckii_subsp_bulgaricus_ATCC_BAA_365 (opencobra/cobratoolbox), a genome-scale metabolic model of Lactobacillus delbrueckii: 11 reactions and 9 genes.

reaction | equation | compartment | EC | gene rule | PMID
N-Acetylglucosamine Kinase | N-acetyl-D-glucosamine + ATP -> N-acetyl-D-glucosamine 6-phosphate(2-) + ADP + H+ | cytosol | 2.7.1.59 | - | -
N-Acetylglucosamine-6-Phosphate Deacetylase | N-acetyl-D-glucosamine 6-phosphate(2-) + H2O -> acetate + D-Glucosamine 6-phosphate | cytosol | 3.5.1.25 | 321956.7.peg.171 | -
Glucosamine-6-Phosphate Deaminase | D-Glucosamine 6-phosphate + H2O -> D-Fructose 6-phosphate + Ammonium | cytosol | 3.5.99.6 | 321956.7.peg.1913 | -
Glutamine-Fructose-6-Phosphate Transaminase | D-Fructose 6-phosphate + L-glutamine -> D-Glucosamine 6-phosphate + L-glutamate(1-) | cytosol | 2.6.1.16 | 321956.5.peg.388 | -
UDP-N-Acetylglucosamine Diphosphorylase | N-Acetyl-D-glucosamine 1-phosphate + H+ + UTP -> Diphosphate + UDP-N-acetyl-alpha-D-glucosamine(2-) | cytosol | 2.7.7.23 | 321956.5.peg.269 | -
UDP-N-acetylglucosamine 2-epimerase | UDP-N-acetyl-alpha-D-glucosamine(2-) <-> UDP-N-acetyl-D-mannosamine | cytosol | 5.1.3.14 | 321956.5.peg.437 | -
beta-1,4-N-acetylmannosaminyltransferase | UDP-N-acetyl-D-mannosamine + Undecaprenyl diphospho N-acetyl-glucosamine <-> N-Acetyl-beta-D-mannosaminyl-1,4-N-acetyl-D- glucosaminyldiphosphoundecaprenol + H+ + UDP | cytosol | - | 321956.5.peg.356 | -
UDP-N-acetyl-D-glucosamine 2-epimerase (Hydrolysis) | H2O + UDP-N-acetyl-alpha-D-glucosamine(2-) <-> N-acetyl-D-mannosamine + H+ + UDP | cytosol | 3.2.1.183, 5.1.3.14, 5.1.3.7 | 321956.5.peg.437 | -
UDP-N-Acetylglucosamine 4-Epimerase | UDP-N-acetyl-alpha-D-glucosamine(2-) <-> UDP-N-acetyl-D-galactosamine(2-) | cytosol | 5.1.3.2, 5.1.3.7 | 321956.5.peg.1430 | -
UDP-N-acetylglucosamine 1-carboxyvinyltransferase (EC 2.5.1.7) | Phosphoenolpyruvate + UDP-N-acetyl-alpha-D-glucosamine(2-) <-> phosphate + UDP-N-acetyl-3-O-(1-carboxyvinyl)-D-glucosamine | cytosol | 2.5.1.7 | 321956.5.peg.276 | -
UDPgalactopyranose mutase | UDP-D-galactose(2-) -> UDP-D-galacto-1,4-furanose | cytosol | 5.4.99.9 | 321956.5.peg.1526 | -

Genes: 321956.7.peg.171, 321956.7.peg.1913, 321956.5.peg.388, 321956.5.peg.356, 321956.5.peg.437, 321956.5.peg.1430, 321956.5.peg.276, 321956.5.peg.269, 321956.5.peg.1526

Subsystem: Aminosugar metabolism